AGORA2 Bacillus cereus BAG6O 1: Exchange/demand reaction
Organism: Bacillus cereus BAG6O 1
205 reactions and 137 genes.

1. Demand for ATP, Cytosolic
   ATP + H2O → ADP + H+ + phosphate  (cytosol)

2. DNA replication
   → DNA replication  (cytosol)
   Genes: IEK_RS05995 and (IEK_RS00370 or WP_001282862.1) and (IEK_RS14590 or IEK_RS04810) and (IEK_RS06435 or IEK_RS25065) and IEK_RS25060 and IEK_RS08495 and IEK_RS09880 and (WP_000520740.1 or IEK_RS08570 or WP_001286961.1) and IEK_RS07405 and IEK_RS00250 and unknown gene and IEK_RS00395 and IEK_RS00290 and (IEK_RS06140 or IEK_RS28420 or WP_000528232.1 or WP_000021187.1) and (WP_000435980.1 or IEK_RS00375) and IEK_RS04685 and (WP_000375175.1 or IEK_RS07410) and (WP_000981965.1 or WP_000982002.1 or IEK_RS00475 or IEK_RS16535) and IEK_RS08390 and (IEK_RS19465 or IEK_RS28305 or IEK_RS09120 or IEK_RS15785) and IEK_RS09885 and (IEK_RS00390 or IEK_RS14040) and unknown gene

3. Protein biosynthesis
   → Protein biosynthesis  (cytosol)
   Genes: IEK_RS05395 and (IEK_RS16485 or IEK_RS08255) and IEK_RS25995 and IEK_RS00495 and (IEK_RS08400 or WP_000598797.1) and IEK_RS26125 and IEK_RS05605 and IEK_RS06000 and IEK_RS08535 and IEK_RS26015 and IEK_RS25905 and (IEK_RS04405 or IEK_RS02385) and IEK_RS26100 and IEK_RS26060 and IEK_RS24995 and IEK_RS26095 and IEK_RS00480 and IEK_RS26185 and IEK_RS25980 and (IEK_RS11035 or IEK_RS21135) and IEK_RS25935 and IEK_RS05330 and IEK_RS26055 and IEK_RS08695 and IEK_RS26010 and IEK_RS04835 and IEK_RS08515 and IEK_RS26070 and IEK_RS04430 and IEK_RS26050 and IEK_RS26030 and IEK_RS26080 and IEK_RS04890 and IEK_RS08600 and IEK_RS05405 and IEK_RS00400 and (IEK_RS05610 or IEK_RS16470) and unknown gene and IEK_RS26175 and IEK_RS25000 and IEK_RS26045 and IEK_RS04895 and IEK_RS26065 and unknown gene and IEK_RS25945 and (WP_000655435.1 or IEK_RS00080) and IEK_RS06065 and IEK_RS25990 and unknown gene and IEK_RS01185 and IEK_RS26000 and IEK_RS25955 and IEK_RS26035 and (IEK_RS04820 or IEK_RS15735) and IEK_RS08115 and IEK_RS08445 and IEK_RS26040 and IEK_RS26025 and (IEK_RS16500 or IEK_RS01030) and IEK_RS00010 and IEK_RS24990 and IEK_RS04830 and IEK_RS25985 and IEK_RS00470 and IEK_RS26005 and (IEK_RS06275 or IEK_RS05900) and IEK_RS26135 and IEK_RS26020 and IEK_RS26130 and IEK_RS25950 and IEK_RS03985 and (IEK_RS28020 or IEK_RS00215) and IEK_RS04900 and IEK_RS05680 and IEK_RS00325 and IEK_RS25910 and IEK_RS26075

4. RNA transcription
   → RNA transcription  (cytosol)
   Genes: IEK_RS26110 and IEK_RS25940 and IEK_RS08530 and (WP_000728890.1 or IEK_RS00405) and IEK_RS19335 and IEK_RS26115 and unknown gene and (WP_000764067.1 or IEK_RS06145 or IEK_RS28410) and IEK_RS08655 and IEK_RS00530 and unknown gene and IEK_RS00535 and (WP_001146877.1 or IEK_RS08490)

Boundary reactions, cytosol, leaves the system: 2-(Hydroxymethyl)phenol; 4-Hydroxy-benzyl alcohol; 5-deoxyribose; 5-Methylthio-D-ribose; S-Adenosyl-4-methylthio-2-oxobutanoate; Hydroquinone; Sodium; Biotin; 5-Deoxyadenosine; teichuronic acid (GlcA + GalNac, 45 repeating unit); [ThiS protein].

Boundary reactions, cytosol, both ways: 4,5-dihydroxy-2,3-pentanedione; Produced biomass; Peptidoglycan polymer (n-1 subunits); Sulfur; Thiocarboxy-[ThiS protein].

Boundary reactions, extracellular space, both ways: 2-Hydroxyphenylacetate; 2-Oxobutanoate; 4-Aminobutanoate; 5-Aminosalicylic Acid (Mesalamine); 5-Fluorouracil; 7-Aminoclonazepam; chenodeoxycholate; L-cysteate(1-); Tyr-194 of apo-glycogenin protein (primer for glycogen synthesis); Acetate; N-Acetyl-5-Aminosalicylic Acid; Acetoacetate; Acetaldehyde; N-acetyl-D-glucosamine; N-Acetylisoniazid; (R)-Acetoin; Adenosine; Adenosylcobalamin; 2-Oxoglutarate; L-alanine; L-alanyl-L-aspartate; L-alanyl-L-glutamine; L-alanyl-L-glutamate; L-alanylglycine; L-alanyl-L-histidine; L-alanyl-L-leucine; L-alanyl-L-threonine; 7-Amino Nitrozepam; L-arabinose; Arbutin; L-arginine; Arsenobetaine; L-asparagine; arsenite; arsenate; L-aspartate; (R)-3-hydroxybutyrate; R R 2 3 Butanediol; Biotin; Butyrate; butanesulfonate; benzoate; Benzamide; calcium(2+); Cadmium; cellobiose; L-cysteinylglycine; Chloramphenicol; Choline; Cholate; Citrate; Chloride; Carbon dioxide; Co2+; crotonobetaine; Cu2+; L-cysteine; Clonazepam; deoxycholic acid; Dextrin; Gemcitabine; 2,2-Difluorodeoxyuridine; glycochenodeoxycholate; 2-deoxy-D-ribose; ethanesulfonate; Ethanol; 5-Fluorocytosine; Fe2+; Fe3+; Ferrichrome; Folate; Formate; D-Fructose; galactitol; D-Glucosamine; gamma-butyrobetaine; glycolaldehyde; glycocholate; D-glucose; D-gluconate; L-glutamine; L-glutamate; Glycine; Glycyl-L-asparagine; Glycyl-L-aspartate; glycine betaine; Glycerol; Glycerol 3-phosphate; Gly-Cys; Glycyl-L-glutamine; Glycyl-L-glutamate; glycogen, structure 2 (glycogenin-1,6-{7[1,4-Glc], 4[1,4-Glc]}); glycogen, structure 4 (glycogenin-1,6-{2[1,4-Glc], [1,4-Glc]}); glycogen, structure 5 (glycogenin-2[1,4-Glc]); Glycylleucine; Glycyl-L-methionine; Glycylphenylalanine; Glycylproline; Glycyl-L-tyrosine; proton; Water; Hydrogen sulfide; hexanesulfonate; Hg2+; L-histidine; Hypoxanthine; L-isoleucine; Isethionic acid; Isoniazid; potassium; Kestose (2 fru, 1 glc inulin-type fructo-oligosaccharide); Kestopentaose (4 fru, 1 glc inulin-type fructo-oligosaccharide); Kestotetraose (3 fru, 1 glc inulin-type fructo-oligosaccharide); D-lactate; L-lactate; L-leucine; L-lysine; Maltose; Maltohexaose; maltotriose; D-Mannose; methanol; D-Methionine; L-methionine; L-methionyl-L-alanine; L-methionine-R-sulfoxide; L-Methionine Sulfoxide; magnesium; Mn2+; D-Mannitol; Molybdate; 3-(n-Morpholino)Propanesulfonic Acid; Menaquinone 7; Menaquinone 8; methanesulfonate; Sodium; Nicotinate; Nitrosochloramphenicol; Ammonium; NMN; Nitrite; Nitrate; Nitrazepam, Benzalin, Neozepam; O2; octadecanoate (n-C18:0); Ornithine; Orotate; oxalate(2-); Lead; L-phenylalanine.

Boundary reactions, extracellular space, both ways: Protoheme; hydrogenphosphate; Pimelate; (R)-Pantothenate; Diphosphate; L-proline; Putrescine; Pyruvate; R406; R788 (Fostamatinib); D-ribose; Riboflavin; Salicin; D-glucitol; L-serine; sulfate; Spermidine; starch, structure 1 (1,6-{7[1,4-Glc], 4[1,4-Glc]}); starch, structure 2 (1,6-{2[1,4-Glc], [1,4-Glc]}); Succinate; Sucrose; sulfoacetate; Taurine; taurocholate; taurochenodeoxycholate; Taurodeoxycholic acid; Thiamin; L-threonine; Trehalose; L-tryptophan; L-tyrosine; uracil; L-valine; Xanthine; Zinc.

Genes: IEK_RS05995, IEK_RS00370, WP_001282862.1, IEK_RS14590, IEK_RS04810, IEK_RS06435, IEK_RS25065, IEK_RS25060, IEK_RS08495, IEK_RS09880, WP_000520740.1, IEK_RS08570, WP_001286961.1, IEK_RS07405, IEK_RS00250, IEK_RS00395, IEK_RS00290, IEK_RS06140, IEK_RS28420, WP_000528232.1, WP_000021187.1, WP_000435980.1, IEK_RS00375, IEK_RS04685, WP_000375175.1, IEK_RS07410, WP_000981965.1, WP_000982002.1, IEK_RS00475, IEK_RS16535, IEK_RS08390, IEK_RS19465, IEK_RS28305, IEK_RS09120, IEK_RS15785, IEK_RS09885, IEK_RS00390, IEK_RS14040, IEK_RS05395, IEK_RS16485, IEK_RS08255, IEK_RS25995, IEK_RS00495, IEK_RS08400, WP_000598797.1, IEK_RS26125, IEK_RS05605, IEK_RS06000, IEK_RS08535, IEK_RS26015, IEK_RS25905, IEK_RS04405, IEK_RS02385, IEK_RS26100, IEK_RS26060, IEK_RS24995, IEK_RS26095, IEK_RS00480, IEK_RS26185, IEK_RS25980, IEK_RS11035, IEK_RS21135, IEK_RS25935, IEK_RS05330, IEK_RS26055, IEK_RS08695, IEK_RS26010, IEK_RS04835, IEK_RS08515, IEK_RS26070, IEK_RS04430, IEK_RS26050, IEK_RS26030, IEK_RS26080, IEK_RS04890, IEK_RS08600, IEK_RS05405, IEK_RS00400, IEK_RS05610, IEK_RS16470, IEK_RS26175, IEK_RS25000, IEK_RS26045, IEK_RS04895, IEK_RS26065, IEK_RS25945, WP_000655435.1, IEK_RS00080, IEK_RS06065, IEK_RS25990, IEK_RS01185, IEK_RS26000, IEK_RS25955, IEK_RS26035, IEK_RS04820, IEK_RS15735, IEK_RS08115, IEK_RS08445, IEK_RS26040, IEK_RS26025, IEK_RS16500, IEK_RS01030, IEK_RS00010, IEK_RS24990, IEK_RS04830, IEK_RS25985, IEK_RS00470, IEK_RS26005, IEK_RS06275, IEK_RS05900, IEK_RS26135, IEK_RS26020, IEK_RS26130, IEK_RS25950, IEK_RS03985, IEK_RS28020, IEK_RS00215, IEK_RS04900, IEK_RS05680, IEK_RS00325, IEK_RS25910, IEK_RS26075, IEK_RS26110, IEK_RS25940, IEK_RS08530, WP_000728890.1, IEK_RS00405, IEK_RS19335, IEK_RS26115, WP_000764067.1, IEK_RS06145, IEK_RS28410, IEK_RS08655, IEK_RS00530, IEK_RS00535, WP_001146877.1, IEK_RS08490